NT5052 (franciscozorrilla/melanie_screen_GEMs): Inorganic Ion Transport and Metabolism
Organism: an organism or community that the file does not name
34 reactions and 25 genes.
The model file names no subsystems; reactions are grouped by the subsystem or pathway that their identifiers have in BiGG, VMH, KEGG or MetaCyc, so a group may be only a fragment of its pathway.

1. Arsenate reductase, EC 1.20.4.1
   Arsenate + 2 Reduced glutathione => Arsenite + Oxidized glutathione + H2O  (cytosol)

2. Calcium / sodium antiporter (1:1)
   Calcium [cytosol] + Sodium [periplasm] <=> Sodium [cytosol] + Calcium [periplasm]
   Genes: NZ_JADNLF010000001_1_200

3. Cadmium (+2) transport in via permease (no H+)
   Cadmium [periplasm] => Cadmium [cytosol]

4. Chloride transport out via proton antiport (2:1) (periplasm)
   H+ [cytosol] + 2 Chloride [periplasm] => 2 Chloride [cytosol] + H+ [periplasm]
   Genes: NZ_JADNLF010000002_1_113 or NZ_JADNLF010000006_1_207

5. Copper (Cu+2) ABC transporter (periplasm), EC 3.6.3.4
   ATP [cytosol] + Cu2+ [cytosol] + H2O [cytosol] => ADP [cytosol] + H+ [cytosol] + Phosphate [cytosol] + Cu2+ [periplasm]

6. FMNH2-dependent monooxygenase (ethanesulfonate)
   Ethanesulfonate + Reduced FMN + O2 => Acetaldehyde + FMN + H+ + H2O + Sulfite  (cytosol)

7. Iron (II) transport via ABC system (periplasm)
   ATP [cytosol] + H2O [cytosol] + Fe2+ [periplasm] => ADP [cytosol] + Fe2+ [cytosol] + H+ [cytosol] + Phosphate [cytosol]
   Genes: NZ_JADNLF010000001_1_46 or NZ_JADNLF010000002_1_4

8. Iron transport from ferric-dicitrate via ABC system (periplasm)
   ATP [cytosol] + H2O [cytosol] + Fe(III)dicitrate [periplasm] => ADP [cytosol] + 2 Citrate [cytosol] + Fe3+ [cytosol] + H+ [cytosol] + Phosphate [cytosol]
   Genes: NZ_JADNLF010000009_1_105

9. Fe-enterobactin transport via ABC system (periplasm), EC 3.6.3.34
   ATP [cytosol] + H2O [cytosol] + Fe-enterobactin [periplasm] => ADP [cytosol] + Fe-enterobactin [cytosol] + H+ [cytosol] + Phosphate [cytosol]
   Genes: NZ_JADNLF010000009_1_105

10. Fe-enterobactin reduction (Fe(III)-unloading)
   Flavin adenine dinucleotide reduced + 2 Fe-enterobactin => 2 Enterochelin + Flavin adenine dinucleotide oxidized + 2 Fe2+ + 2 H+  (cytosol)

11. Enterochelin transport (secretion periplasm)
   Enterochelin [periplasm] + H+ [periplasm] => H+ [cytosol] + Enterochelin [extracellular space]
   Genes: NZ_JADNLF010000009_1_80

12. Magnesium (Mg+2) ABC transporter (ubtake, periplasm), EC 3.6.3.2
   ATP [cytosol] + H2O [cytosol] + Magnesium [periplasm] => ADP [cytosol] + H+ [cytosol] + Magnesium [cytosol] + Phosphate [cytosol]
   Genes: NZ_JADNLF010000007_1_77

13. Manganese Mn2 transport via ABC system periplasm, EC 3.6.3.35
   ATP [cytosol] + H2O [cytosol] + Mn2+ [periplasm] => ADP [cytosol] + H+ [cytosol] + Mn2+ [cytosol] + Phosphate [cytosol]
   Genes: NZ_JADNLF010000008_1_20

14. Molybdate transport via ABC system (periplasm), EC 3.6.3.29
   ATP [cytosol] + H2O [cytosol] + Molybdate [periplasm] => ADP [cytosol] + H+ [cytosol] + Molybdate [cytosol] + Phosphate [cytosol]
   Genes: NZ_JADNLF010000013_1_91

15. Sodium proton antiporter (H:NA is 2) (periplasm)
   Sodium [cytosol] + 2 H+ [periplasm] => 2 H+ [cytosol] + Sodium [periplasm]
   Genes: NZ_JADNLF010000003_1_226

16. Sodium transport out via proton antiport (cytoplasm to periplasm)
   Sodium [cytosol] + H+ [periplasm] => H+ [cytosol] + Sodium [periplasm]
   Genes: NZ_JADNLF010000005_1_76 or NZ_JADNLF010000006_1_198 or NZ_JADNLF010000007_1_41

17. Ammonia reversible transport (periplasm)
   Ammonium [periplasm] <=> Ammonium [cytosol]
   Genes: none (spontaneous)

18. O2 transport via diffusion (periplasm)
   O2 [periplasm] <=> O2 [cytosol]
   Genes: none (spontaneous)

19. Phosphate transport via ABC system (uptake, periplasm), EC 3.6.3.27
   ATP [cytosol] + H2O [cytosol] + Phosphate [periplasm] => ADP [cytosol] + H+ [cytosol] + 2 Phosphate [cytosol]
   Genes: NZ_JADNLF010000011_1_111

20. Salmochelin s2 Fe III import
   H+ [periplasm] + Salmochelin-S2-Fe-III [extracellular space] => H+ [cytosol] + Salmochelin-S2-Fe-III [periplasm]
   Genes: NZ_JADNLF010000001_1_365 or NZ_JADNLF010000005_1_80

21. Salmochelin s2 Fe III transport via ABC system periplasm
   ATP [cytosol] + H2O [cytosol] + Salmochelin-S2-Fe-III [periplasm] => ADP [cytosol] + H+ [cytosol] + Phosphate [cytosol] + Salmochelin-S2-Fe-III [cytosol]
   Genes: NZ_JADNLF010000009_1_105

22. Salmochelin s2 Fe III reduction and offloading
   Reduced FMN + 2 Salmochelin-S2-Fe-III => 2 Fe2+ + FMN + 2 H+ + 2 Salmochelin-S2  (cytosol)

23. Salmochelin s2 hydrolase
   H2O + Salmochelin-S2 => Salmochelin-S1 + Salmochelin-SX  (cytosol)

24. Salmochelin s1 hydrolase
   H2O + Salmochelin-S1 => 2,3-dihydroxybenzoylserine + Salmochelin-SX  (cytosol)

25. Salmochelin S4 Fe III transport via ABC system periplasm
   ATP [cytosol] + H2O [cytosol] + Salmochelin-S4-Fe-III [periplasm] => ADP [cytosol] + H+ [cytosol] + Phosphate [cytosol] + Salmochelin-S4-Fe-III [cytosol]
   Genes: NZ_JADNLF010000009_1_105

26. Salmochelin S4 Fe III reduction Fe III unloading
   Flavin adenine dinucleotide reduced + 2 Salmochelin-S4-Fe-III => Flavin adenine dinucleotide oxidized + 2 Fe2+ + 2 H+ + 2 Salmochelin-S4  (cytosol)

27. Salmochelin S4 transport secretion periplasm
   H+ [periplasm] + Salmochelin-S4 [periplasm] => H+ [cytosol] + Salmochelin-S4 [extracellular space]

28. Sulfate transport via ABC system (periplasm), EC 3.6.3.25
   ATP [cytosol] + H2O [cytosol] + Sulfate [periplasm] => ADP [cytosol] + H+ [cytosol] + Phosphate [cytosol] + Sulfate [cytosol]
   Genes: NZ_JADNLF010000013_1_91 or NZ_JADNLF010000016_1_20

29. Thiosulfate transport via ABC system (periplasm), EC 3.6.3.25
   ATP [cytosol] + H2O [cytosol] + Thiosulfate [periplasm] => ADP [cytosol] + H+ [cytosol] + Phosphate [cytosol] + Thiosulfate [cytosol]
   Genes: NZ_JADNLF010000013_1_91 or NZ_JADNLF010000016_1_20

30. Potassium ABC transporter (periplasm), EC 3.6.3.12
   ATP [cytosol] + H2O [cytosol] + Potassium [periplasm] => ADP [cytosol] + H+ [cytosol] + Potassium [cytosol] + Phosphate [cytosol]
   Genes: NZ_JADNLF010000014_1_91

31. Potassium transport out via proton antiport (periplasm)
   Potassium [cytosol] + H+ [periplasm] => H+ [cytosol] + Potassium [periplasm]
   Genes: NZ_JADNLF010000006_1_151 or NZ_JADNLF010000006_1_198 or NZ_JADNLF010000007_1_41

32. Potassium transport in via proton symport (periplasm)
   H+ [periplasm] + Potassium [periplasm] => H+ [cytosol] + Potassium [cytosol]
   Genes: NZ_JADNLF010000004_1_226 or NZ_JADNLF010000007_1_114

33. Zinc (Zn+2) ABC transporter, efflux (periplasm), EC 3.6.3.5
   ATP [cytosol] + H2O [cytosol] + Zinc [cytosol] => ADP [cytosol] + H+ [cytosol] + Phosphate [cytosol] + Zinc [periplasm]
   Genes: NZ_JADNLF010000006_1_35

34. Zinc (Zn+2) transport via ABC system (periplasm), EC 3.6.3.5
   ATP [cytosol] + H2O [cytosol] + Zinc [periplasm] => ADP [cytosol] + H+ [cytosol] + Phosphate [cytosol] + Zinc [cytosol]
   Genes: NZ_JADNLF010000008_1_20 or NZ_JADNLF010000016_1_20 or (NZ_JADNLF010000001_1_150 and NZ_JADNLF010000001_1_151)